# Cardiolipin Biosynthesis CL(22:6(4Z,7Z,10Z,13Z,16Z,19Z)/18:0/20:4(5Z,8Z,11Z,14Z)/18:1(9Z)) (SMP0696331)

Organism: Rattus norvegicus
Category: Metabolite Pathway / Metabolic

## Description
Cardiolipin (CL) is an important component of the inner mitochondrial membrane where it constitutes about 20% of the total lipid composition. It is essential for the optimal function of numerous enzymes that are involved in mitochondrial energy metabolism (Wikipedia). Cardiolipin biosynthesis occurs mainly in the mitochondria, but there also exists an alternative synthesis route for CDP-diacylglycerol that takes place in the endoplasmic reticulum. This second route may supplement this pathway. All membrane-localized enzymes are coloured dark green in the image. First, dihydroxyacetone phosphate (or glycerone phosphate) from glycolysis is used by the cytosolic enzyme glycerol-3-phosphate dehydrogenase [NAD(+)] to synthesize sn-glycerol 3-phosphate. Second, the mitochondrial outer membrane enzyme glycerol-3-phosphate acyltransferase esterifies an acyl-group to the sn-1 position of sn-glycerol 3-phosphate to form 1-acyl-sn-glycerol 3-phosphate (lysophosphatidic acid or LPA). Third, the enzyme 1-acyl-sn-glycerol-3-phosphate acyltransferase converts LPA into phosphatidic acid (PA or 1,2-diacyl-sn-glycerol 3-phosphate) by esterifying an acyl-group to the sn-2 position of the glycerol backbone. PA is then transferred to the inner mitochondrial membrane to continue cardiolipin synthesis. Fourth, magnesium-dependent phosphatidate cytidylyltransferase catalyzes the conversion of PA into CDP-diacylglycerol. Fifth, CDP-diacylglycerol--glycerol-3-phosphate 3-phosphatidyltransferase synthesizes phosphatidylglycerophosphate (PGP). Sixth, phosphatidylglycerophosphatase and protein-tyrosine phosphatase dephosphorylates PGP to form phosphatidylglycerol (PG). Last, cardiolipin synthase catalyzes the synthesis of cardiolipin by transferring a phosphatidyl group from a second CDP-diacylglycerol to PG. It requires a divalent metal cation cofactor.

## References
PMID 15057822, PMID 22673903, PMID 15489334, PMID 15632090